Amino sugar and nucleotide sugar metabolism in Pseudomonas aeruginosa
Subsystem of Pseudomonas_aeruginosa_H47921_SEED_model (liaochen1988/Source_code_for_Pseudomonas_Metabolomics_Paper), a genome-scale metabolic model of Pseudomonas aeruginosa. It holds 14 reactions and 12 genes.
The model file names no subsystems; reactions are grouped by the subsystem or pathway that their identifiers have in BiGG, VMH, KEGG or MetaCyc, so a group may be only a fragment of its pathway.

- CDP-glucose -> H2O + CDP-4-dehydro-6-deoxy-D-glucose in the cytosol_0. CDPglucose 4,6-hydro-lyase (EC 4.2.1.45), encoded by fig|287.6621.peg.5933.
- CDPparatose <-> CDPtyvelose in the cytosol_0. CDP-3,6-dideoxy-D-glucose 2-epimerase (EC 5.1.3.10), encoded by fig|287.6621.peg.2002.
- H2O + N-Acetyl-D-glucosamine 6-phosphate <-> Acetate + D-Glucosamine phosphate in the cytosol_0. N-Acetyl-D-glucosamine-6-phosphate amidohydrolase (EC 3.5.1.25), encoded by fig|287.6621.peg.1378.
- H2O + D-Glucosamine phosphate -> NH3 + D-fructose-6-phosphate in the cytosol_0. D glucosamine 6 phosphate aminohydrolase ketol isomerizing (EC 3.5.99.6), encoded by fig|287.6621.peg.1377.
- D-Glucosamine1-phosphate <-> D-Glucosamine phosphate in the cytosol_0. D-Glucosamine 1-phosphate 1,6-phosphomutase (EC 5.4.2.10), encoded by fig|287.6621.peg.5563.
- N-Acetyl-D-glucosamine 6-phosphate <-> N-Acetylmannosamine 6-phosphate in the cytosol_0. N-Acetyl-D-glucosamine 6-phosphate 2-epimerase (EC 5.1.3.9), encoded by fig|287.6621.peg.4396.
- NADP + UDP-MurNAc <-> NADPH + H+ + UDP-N-acetylglucosamine enolpyruvate in the cytosol_0. UDP-N-acetylmuramate:NADP+ oxidoreductase (EC 1.1.1.158, 1.3.1.98), encoded by fig|287.6621.peg.2178.
- UDP-N-acetylglucosamine + Phosphoenolpyruvate <-> Phosphate + UDP-N-acetylglucosamine enolpyruvate in the cytosol_0. Phosphoenolpyruvate UDP N acetyl D glucosamine 1 carboxyvinyl transferase (EC 2.5.1.7), encoded by fig|287.6621.peg.5239.
- Acetyl-CoA + D-Glucosamine1-phosphate -> CoA + H+ + N-Acetyl-D-glucosamine1-phosphate in the cytosol_0. Acetyl-CoA:D-glucosamine-1-phosphate N-acetyltransferase (EC 2.3.1.157), encoded by fig|287.6621.peg.6483 and fig|287.6621.peg.6483.
- UTP + N-Acetyl-D-glucosamine1-phosphate <-> PPi + UDP-N-acetylglucosamine in the cytosol_0. UTP:N-acetyl-alpha-D-glucosamine-1-phosphate uridylyltransferase (EC 2.7.7.23), encoded by fig|287.6621.peg.6483 and fig|287.6621.peg.6483.
- H2O + UDP-N-acetylglucosamine -> UDP + N-Acetyl-D-mannosamine in the cytosol_0. UDP-N-acetyl-D-glucosamine 2-epimerase (EC 3.2.1.183, 5.1.3.14), encoded by fig|287.6621.peg.2002.
- UDP-N-acetylglucosamine <-> UDP-N-acetyl-D-galactosamine in the cytosol_0. UDP-N-acetyl-D-glucosamine 4-epimerase (EC 5.1.3.2, 5.1.3.7), encoded by fig|287.6621.peg.1004 or fig|287.6621.peg.2010.
- UDP-N-acetylglucosamine <-> UDP-N-acetyl-D-mannosamine in the cytosol_0. UDP-N-acetyl-D-glucosamine 2-epimerase (EC 5.1.3.14), encoded by fig|287.6621.peg.2002.
- H2O + 2 NAD + UDP-N-acetyl-D-mannosamine <-> 2 NADH + 3 H+ + UDP-N-acetyl-D-mannosaminouronate in the cytosol_0. UDP-N-acetyl-D-mannosamine:NAD+ 1-oxidoreductase (EC 1.1.1.-, 1.1.1.336), encoded by fig|287.6621.peg.2003.